One subsystem of Gut microbiome atlas model msp_0203, a genome-scale metabolic model of Negativibacillus massiliensis (metagenomic species pangenome msp_0203): 4 reactions.
The model file names no subsystems; reactions are grouped by the subsystem or pathway that their identifiers have in BiGG, VMH, KEGG or MetaCyc, so a group may be only a fragment of its pathway.

- H+ + H2CO3 ⇌ H2O + CO2 in the cytosol. Carbonic acid hydro-lyase (EC 4.2.1.1), no gene assigned.
- NADH + 2 H+ + Hydroxylamine → H2O + NAD + NH3 in the cytosol. Ammonia:(acceptor) oxidoreductase (EC 1.7.1.10, 1.7.99.1), no gene assigned.
- ADP + Carbamoylphosphate → ATP + H+ + Carbamate in the cytosol. ATP:carbamate phosphotransferase (EC 2.7.2.2), no gene assigned.
- 16 H2O + 16 ATP + N2 + 8 Reducedferredoxin ⇌ 16 ADP + 16 Phosphate + 2 NH3 + 6 H+ + 8 Oxidizedferredoxin + H2 in the cytosol. reduced ferredoxin:dinitrogen oxidoreductase (ATP-hydrolysing) (EC 1.18.6.1), no gene assigned.

Subsystem: Nitrogen metabolism